A KEGG organism pathway
Organism: Streptomyces pactum (Prokaryotes > Bacteria > Actinomycetota > Streptomyces) (part 6 of 9)
Genes are placed on KEGG's reference pathway by orthology. The organism may not use every step.

[Further reactions]
(Z)-But-2-ene-1,2,3-tricarboxylate <=> (2S,3R)-3-Hydroxybutane-1,2,3-tricarboxylate. (2S,3R)-3-Hydroxybutane-1,2,3-tricarboxylate <=> (Z)-But-2-ene-1,2,3-tricarboxylate + H2O (R04425, EC 4.2.1.99). Catalysed by aconitate hydratase A / 2-methylisocitrate dehydratase: B1H29_08750.
L-Galactose <=> L-Galactono-1,4-lactone. L-Galactose + NAD+ <=> L-Galactono-1,4-lactone + NADH + H+ (R07675, EC 1.1.1.122). Catalysed by D-threo-aldose 1-dehydrogenase: B1H29_35050.
Oxaloacetate <=> L-Aspartate. L-Aspartate + 2-Oxoglutarate <=> Oxaloacetate + L-Glutamate (R00355, EC 2.6.1.1). Catalysed by aspartate aminotransferase: B1H29_15220.
Pyruvate <=> L-Alanine. L-Alanine + 2-Oxoglutarate <=> Pyruvate + L-Glutamate (R00258, EC 2.6.1.2). Catalysed by alanine-synthesizing transaminase: B1H29_07295, B1H29_13585.
Anthraniloyl-CoA <=> 2-Methylquinolin-4-ol. Anthraniloyl-CoA + 2 Malonyl-CoA <=> 2-Methylquinolin-4-ol + 3 CO2 + 3 CoA (R12049, EC 2.3.1.-). Catalysed by acyl carrier protein: B1H29_01560, B1H29_02140, B1H29_25450.
5-epi-Valiolone <=> Valienone. 5-epi-Valiolone <=> Valienone + H2O (R11233, EC 4.2.1.-). Catalysed by 5-epi-valiolone dehydratase: B1H29_04450.
Indoleglycerol phosphate <=> Indole. Indoleglycerol phosphate <=> Indole + D-Glyceraldehyde 3-phosphate (R02340, EC 4.2.1.20). Catalysed by tryptophan synthase alpha chain: B1H29_27190; tryptophan synthase beta chain: B1H29_27185.
Acetate <=> Acetyl-CoA. ATP + Acetate + CoA <=> AMP + Diphosphate + Acetyl-CoA (R00235, EC 6.2.1.1). Catalysed by acetyl-CoA synthetase: B1H29_07395, B1H29_17000.
L-Gulonate <=> L-Gulono-1,4-lactone. L-Gulono-1,4-lactone + H2O <=> L-Gulonate (R02933, EC 3.1.1.17). Catalysed by gluconolactonase: B1H29_01945.
5,10-Methylenetetrahydrofolate <=> 5-Methyltetrahydrofolate. 5-Methyltetrahydrofolate + NAD+ <=> 5,10-Methylenetetrahydrofolate + NADH + H+ (R07168, EC 1.5.1.54). Catalysed by methylenetetrahydrofolate reductase (NADH): B1H29_26845.
2-Oxo-3-hydroxy-4-phosphobutanoate <=> O-Phospho-4-hydroxy-L-threonine. O-Phospho-4-hydroxy-L-threonine + 2-Oxoglutarate <=> 2-Oxo-3-hydroxy-4-phosphobutanoate + L-Glutamate (R05085, EC 2.6.1.52). Catalysed by phosphoserine aminotransferase: B1H29_20930.
Pyridoxine phosphate <=> Pyridoxal phosphate. Pyridoxine phosphate + Oxygen <=> Hydrogen peroxide + Pyridoxal phosphate (R00278, EC 1.4.3.5). Catalysed by pyridoxamine 5'-phosphate oxidase: B1H29_21030, B1H29_21155.
L-4-Hydroxyphenylglycine + L-Arginine + L-Serine <=> Nocardicin G. 5 ATP + 3 L-4-Hydroxyphenylglycine + L-Arginine + L-Serine + H2O <=> 5 AMP + 5 Diphosphate + Nocardicin G + L-4-Hydroxyphenylglycyl-L-arginine (R10880). Catalysed by MbtH protein: B1H29_00470, B1H29_01745, B1H29_09230, B1H29_36590.
D-Galactonate <=> 2-Dehydro-3-deoxy-D-galactonate. D-Galactonate <=> 2-Dehydro-3-deoxy-D-galactonate + H2O (R03033, EC 4.2.1.6). Catalysed by galactonate dehydratase: B1H29_25395.
Cadaverine <=> 5-Aminopentanal. Cadaverine + 2-Oxoglutarate <=> 5-Aminopentanal + L-Glutamate (R12214, EC 2.6.1.82). Catalysed by putrescine aminotransferase: B1H29_31190.
Thiamin monophosphate <=> Thiamine. Thiamin monophosphate + H2O <=> Thiamine + Orthophosphate (R02135, EC 3.1.3.100). Catalysed by ribosome biogenesis GTPase / thiamine phosphate phosphatase: B1H29_07645, B1H29_12495.
2-trans,6-trans-Farnesal <=> Farnesoic acid. 2-trans,6-trans-Farnesal + NAD+ + H2O <=> Farnesoic acid + NADH + H+ (R08146, EC 1.2.1.3). Catalysed by aldehyde dehydrogenase (NAD+): B1H29_13905, B1H29_16780, B1H29_29010, B1H29_33520.
(S)-Malate <=> Glyoxylate. (S)-Malate + CoA <=> Acetyl-CoA + H2O + Glyoxylate (R00472, EC 2.3.3.9). Catalysed by malate synthase: B1H29_07165.
Maleic acid <=> Fumarate (R01087, EC 5.2.1.1). Catalysed by maleate isomerase: B1H29_23320.
L-Threonine <=> 2-Oxobutanoate. L-Threonine <=> 2-Oxobutanoate + Ammonia (R00996, EC 4.3.1.19). Catalysed by threonine dehydratase: B1H29_13725, B1H29_33675.
(Gal)1 (GlcNAc)2 (S)1 <=> (Gal)1 (GlcNAc)1 (S)1. G13074 + H2O <=> G01391 + N-Acetyl-D-glucosamine (R07809, EC 3.2.1.52). Catalysed by hexosaminidase: B1H29_02005, B1H29_14155, B1H29_22785, B1H29_23515.
(Gal)1 (GlcNAc)2 (S)2 <=> (Gal)1 (GlcNAc)1 (S)1. G13073 + H2O <=> G01391 + N-Acetyl-D-glucosamine 6-sulfate (R07810, EC 3.2.1.52). Catalysed by hexosaminidase: B1H29_02005, B1H29_14155, B1H29_22785, B1H29_23515.
L-Cystathionine <=> L-Cysteine. L-Cystathionine + H2O <=> L-Cysteine + Ammonia + 2-Oxobutanoate (R01001, EC 4.4.1.1). Catalysed by cystathionine gamma-lyase: B1H29_18805.
N-Acetyl-D-mannosamine 6-phosphate <=> N-Acetylneuraminate 9-phosphate. N-Acetylneuraminate 9-phosphate + Orthophosphate <=> N-Acetyl-D-mannosamine 6-phosphate + Phosphoenolpyruvate + H2O (R04435, EC 2.5.1.56). Catalysed by N-acetylneuraminate synthase: B1H29_14045.
Very-long-chain acyl-CoA <=> Very-long-chain alpha-carboxyacyl-CoA. ATP + Very-long-chain acyl-CoA + HCO3- <=> ADP + Orthophosphate + Very-long-chain alpha-carboxyacyl-CoA (R13256, EC 6.4.1.-). Catalysed by acetyl-CoA/propionyl-CoA/long-chain acyl-CoA carboxylase, biotin carboxylase, biotin carboxyl carrier protein: B1H29_13855; propionyl-CoA/long-chain acyl-CoA carboxylase carboxyl transferase subunit: B1H29_13830; acyl-CoA carboxylase epsilon subunit: B1H29_13835.
(2R)-O-Phospho-3-sulfolactate <=> (2R)-3-Sulfolactate. (2R)-O-Phospho-3-sulfolactate + H2O <=> (2R)-3-Sulfolactate + Orthophosphate (R05789, EC 3.1.3.71). Catalysed by 2-phosphosulfolactate phosphatase: B1H29_32920.
(2R)-3-Sulfolactate <=> 3-Sulfopyruvate. (2R)-3-Sulfolactate + NAD+ <=> 3-Sulfopyruvate + NADH + H+ (R07136, EC 1.1.1.37). Catalysed by malate dehydrogenase: B1H29_14330.
Propanoyl-CoA <=> Propenoyl-CoA. Electron-transferring flavoprotein + Propanoyl-CoA <=> Reduced electron-transferring flavoprotein + Propenoyl-CoA (R04432, EC 1.3.8.1). Catalysed by butyryl-CoA dehydrogenase: B1H29_29040.
3-Oxopropanoate <=> Acetyl-CoA. 3-Oxopropanoate + CoA + NAD+ <=> Acetyl-CoA + CO2 + NADH + H+ (R00705, EC 1.2.1.18, 1.2.1.27). Catalysed by malonate-semialdehyde dehydrogenase (acetylating) / methylmalonate-semialdehyde dehydrogenase: B1H29_23860.
3-Oxopropanoate <=> Acetyl-CoA. 3-Oxopropanoate + CoA + NADP+ <=> Acetyl-CoA + CO2 + NADPH + H+ (R00706, EC 1.2.1.18). Catalysed by malonate-semialdehyde dehydrogenase (acetylating) / methylmalonate-semialdehyde dehydrogenase: B1H29_23860.
(S)-DNPA <=> 6-Deoxydihydrokalafungin (R06695). Catalysed by enoyl reductase: B1H29_13445.
5-Carboxymethyl-2-hydroxymuconate <=> 5-Carboxy-2-oxohept-3-enedioate (R04379, EC 5.3.3.10). Catalysed by 5-carboxymethyl-2-hydroxymuconate isomerase: B1H29_26275.
(GalNAc)2 (GlcA)1 (S)1 <=> DWA-2. G13043 + H2O <=> DWA-2 + N-Acetylgalactosamine (R07824, EC 3.2.1.35). Catalysed by hyaluronoglucosaminidase: B1H29_24135.
Acetoacetate <=> (R)-3-Hydroxybutanoate. (R)-3-Hydroxybutanoate + NAD+ <=> Acetoacetate + NADH + H+ (R01361, EC 1.1.1.30). Catalysed by 3-hydroxybutyrate dehydrogenase: B1H29_32815.
dTDP-3-methyl-4-oxo-2,6-dideoxy-D-glucose <=> dTDP-3-methyl-4-oxo-2,6-dideoxy-L-allose (R08934, EC 5.1.3.-). Catalysed by NDP-hexose 5-epimerase: B1H29_00615, B1H29_36445.
3-Aminopropanal <=> beta-Alanine. 3-Aminopropanal + NAD+ + H2O <=> beta-Alanine + NADH + H+ (R00904, EC 1.2.1.3). Catalysed by aldehyde dehydrogenase (NAD+): B1H29_13905, B1H29_16780, B1H29_29010, B1H29_33520.
8-Amino-7-(carboxyamino)nonanoate <=> Dethiobiotin. 8-Amino-7-(carboxyamino)nonanoate + ATP <=> Dethiobiotin + ADP + Orthophosphate (R12934, EC 6.3.3.3). Catalysed by dethiobiotin synthetase: B1H29_31335.
UDP-N-acetyl-alpha-D-glucosamine <=> UDP-N-acetyl-2-amino-2-deoxy-D-glucuronate. UDP-N-acetyl-alpha-D-glucosamine + 2 NAD+ + H2O <=> UDP-N-acetyl-2-amino-2-deoxy-D-glucuronate + 2 NADH + 2 H+ (R00421, EC 1.1.1.136). Catalysed by UDP-N-acetyl-D-glucosamine dehydrogenase: B1H29_14630.
Decaprenol phosphate + UDP-N-acetyl-D-glucosamine <=> GlcNAc-pyrophosphoryldecaprenol. UDP-N-acetyl-D-glucosamine + Decaprenol phosphate <=> UMP + GlcNAc-pyrophosphoryldecaprenol (R12075, EC 2.7.8.35). Catalysed by UDP-GlcNAc:undecaprenyl-phosphate/decaprenyl-phosphate GlcNAc-1-phosphate transferase: B1H29_11900, B1H29_17550.
GDP-mannose <=> GDP-4-dehydro-6-deoxy-D-mannose. GDP-mannose <=> GDP-4-dehydro-6-deoxy-D-mannose + H2O (R00888, EC 4.2.1.47). Catalysed by GDPmannose 4,6-dehydratase: B1H29_34775.
1D-myo-Inositol 3-phosphate <=> myo-Inositol. 1D-myo-Inositol 3-phosphate + H2O <=> myo-Inositol + Orthophosphate (R01187, EC 3.1.3.25). Catalysed by myo-inositol-1(or 4)-monophosphatase: B1H29_09500.
N4-Acetylaminobutanal <=> 4-Acetamidobutanoate. N4-Acetylaminobutanal + NAD+ + H2O <=> 4-Acetamidobutanoate + NADH + H+ (R05050, EC 1.2.1.3). Catalysed by aldehyde dehydrogenase (NAD+): B1H29_13905, B1H29_16780, B1H29_29010, B1H29_33520.
L-Tyrosine <=> 3,4-Dihydroxy-L-phenylalanine. L-Tyrosine + Oxygen <=> 3,4-Dihydroxy-L-phenylalanine + H2O (R00731, EC 1.14.18.1). Catalysed by tyrosinase: B1H29_23970.
L-Arginine <=> Guanidinoacetate. L-Arginine + Glycine <=> L-Ornithine + Guanidinoacetate (R00565, EC 2.1.4.1). Catalysed by glycine amidinotransferase: B1H29_17175.
2-Oxo-2,3-dihydrofuran-5-acetate <=> 3-Oxoadipate. 2-Oxo-2,3-dihydrofuran-5-acetate + H2O <=> 3-Oxoadipate (R02991, EC 3.1.1.24). Catalysed by 3-oxoadipate enol-lactonase / 4-carboxymuconolactone decarboxylase: B1H29_05765, B1H29_07065.
1-Acyl-sn-glycerol 3-phosphate <=> Phosphatidate. Phosphatidate + CoA <=> 1-Acyl-sn-glycerol 3-phosphate + Acyl-CoA (R02241, EC 2.3.1.51). Catalysed by 1-acyl-sn-glycerol-3-phosphate acyltransferase: B1H29_26740, B1H29_28745, B1H29_29745, B1H29_31415.
1,2-Diacyl-sn-glycerol <=> Triacylglycerol. Triacylglycerol + CoA <=> 1,2-Diacyl-sn-glycerol + Acyl-CoA (R02251, EC 2.3.1.20). Catalysed by wax synthase / diacylglycerol O-acyltransferase: B1H29_04200, B1H29_31210, B1H29_36060.
2-Hydroxy-5-methyl-1-naphthoate <=> 2,7-Dihydroxy-5-methyl-1-naphthoate. 2-Hydroxy-5-methyl-1-naphthoate + 2 Reduced ferredoxin + 2 H+ + Oxygen <=> 2,7-Dihydroxy-5-methyl-1-naphthoate + 2 Oxidized ferredoxin + H2O (R10796, EC 1.14.15.31). Catalysed by 2-hydroxy-5-methyl-1-naphthoate 7-hydroxylase: B1H29_23075.
Monodechloroaminopyrrolnitrin <=> Aminopyrrolnitrin. Monodechloroaminopyrrolnitrin + FADH2 + Cl- + Oxygen + H+ <=> Aminopyrrolnitrin + FAD + 2 H2O (R11106, EC 1.14.19.-). Catalysed by tetracycline 7-halogenase / FADH2 O2-dependent halogenase: B1H29_04740, B1H29_31235.
cis-4-Hydroxy-D-proline <=> 1-Pyrroline-4-hydroxy-2-carboxylate. cis-4-Hydroxy-D-proline + Acceptor <=> 1-Pyrroline-4-hydroxy-2-carboxylate + Reduced acceptor (R11428, EC 1.5.99.-). Catalysed by D-hydroxyproline dehydrogenase subunit beta: B1H29_05880.
1-Pyrroline-4-hydroxy-2-carboxylate <=> 2,5-Dioxopentanoate. 1-Pyrroline-4-hydroxy-2-carboxylate + H2O <=> 2,5-Dioxopentanoate + Ammonia (R02280, EC 3.5.4.22). Catalysed by 1-pyrroline-4-hydroxy-2-carboxylate deaminase: B1H29_05855.
2,5-Dioxopentanoate <=> 2-Oxoglutarate. 2,5-Dioxopentanoate + NADP+ + H2O <=> 2-Oxoglutarate + NADPH + H+ (R00264, EC 1.2.1.3). Catalysed by aldehyde dehydrogenase (NAD+): B1H29_13905, B1H29_16780, B1H29_29010, B1H29_33520.
Sedoheptulose 7-phosphate <=> D-glycero-alpha-D-manno-Heptose 7-phosphate (R09769, EC 5.3.1.28). Catalysed by D-sedoheptulose 7-phosphate isomerase: B1H29_07460.
delta-Carotene <=> alpha-Carotene (R06962, EC 5.5.1.19). Catalysed by lycopene beta-cyclase: B1H29_34220.
Prephenate <=> 3-(4-Hydroxyphenyl)pyruvate. Prephenate + NAD+ <=> 3-(4-Hydroxyphenyl)pyruvate + CO2 + NADH + H+ (R01728, EC 1.3.1.12). Catalysed by prephenate dehydrogenase: B1H29_28735.
Benzaldehyde <=> Benzoate. Benzaldehyde + NAD+ + H2O <=> Benzoate + NADH + H+ (R01419, EC 1.2.1.28). Catalysed by benzaldehyde dehydrogenase (NAD): B1H29_34455.
Pectin <=> Pectate. Pectin + n H2O <=> n Methanol + Pectate (R02362, EC 3.1.1.11). Catalysed by pectinesterase: B1H29_28045, B1H29_28065.
L-Arogenate <=> L-Phenylalanine. L-Arogenate <=> L-Phenylalanine + H2O + CO2 (R00691, EC 4.2.1.51). Catalysed by prephenate dehydratase: B1H29_18980.
N-Acetyl-D-mannosamine <=> N-Acetylneuraminate. N-Acetylneuraminate + Orthophosphate <=> N-Acetyl-D-mannosamine + Phosphoenolpyruvate + H2O (R01804, EC 2.5.1.56). Catalysed by N-acetylneuraminate synthase: B1H29_14045.
L-Glutamate 5-semialdehyde <=> L-Glutamate. L-Glutamate 5-semialdehyde + NADP+ + H2O <=> L-Glutamate + NADPH + H+ (R13148, EC 1.2.1.88). Catalysed by 1-pyrroline-5-carboxylate dehydrogenase: B1H29_11030.
L-Ornithine <=> Putrescine. L-Ornithine <=> Putrescine + CO2 (R00670, EC 4.1.1.17). Catalysed by ornithine decarboxylase: B1H29_08565.
Betaine aldehyde <=> Betaine. Betaine aldehyde + NAD+ + H2O <=> Betaine + NADH + 2 H+ (R02565, EC 1.2.1.8). Catalysed by betaine-aldehyde dehydrogenase: B1H29_10390, B1H29_10425, B1H29_14320, B1H29_35245.
Betaine aldehyde <=> Betaine. Betaine aldehyde + NADP+ + H2O <=> Betaine + NADPH + 2 H+ (R02566, EC 1.2.1.8). Catalysed by betaine-aldehyde dehydrogenase: B1H29_10390, B1H29_10425, B1H29_14320, B1H29_35245.
Hexadecanoic acid <=> Palmitoyl-CoA. ATP + Hexadecanoic acid + CoA <=> AMP + Palmitoyl-CoA + Diphosphate (R01280, EC 6.2.1.3). Catalysed by long-chain-fatty-acid---CoA ligase: B1H29_05200, B1H29_06310, B1H29_15855, B1H29_23890, B1H29_24700, B1H29_26695, B1H29_29095, B1H29_33865.
Ubiquinone + NADH + H+ => Ubiquinol + NAD+. Ubiquinone + NADH + H+ + 4 H+ <=> Ubiquinol + NAD+ + 4 H+ (R11945, EC 7.1.1.2). Catalysed by NADH-quinone oxidoreductase subunit A: B1H29_06945, B1H29_15380, B1H29_15605; NADH-quinone oxidoreductase subunit B: B1H29_15375, B1H29_15600; NADH-quinone oxidoreductase subunit C: B1H29_15370, B1H29_15595; NADH-quinone oxidoreductase subunit D: B1H29_15590, B1H29_16645; NADH-quinone oxidoreductase subunit E: B1H29_15585; NADH-quinone oxidoreductase subunit F: B1H29_06285, B1H29_15580; NADH-quinone oxidoreductase subunit G: B1H29_15575; NADH-quinone oxidoreductase subunit H: B1H29_06935, B1H29_15365, B1H29_15570; NADH-quinone oxidoreductase subunit I: B1H29_15360, B1H29_15565; NADH-quinone oxidoreductase subunit J: B1H29_06930, B1H29_15355, B1H29_15560; NADH-quinone oxidoreductase subunit K: B1H29_15350, B1H29_15555; NADH-quinone oxidoreductase subunit L: B1H29_06920, B1H29_15345, B1H29_15550; NADH-quinone oxidoreductase subunit M: B1H29_06915, B1H29_15340, B1H29_15545; NADH-quinone oxidoreductase subunit N: B1H29_06910, B1H29_15335, B1H29_15540; NAD(P)H-quinone oxidoreductase subunit 4L: B1H29_06925.
D-Ribose 5-phosphate <=> 5-Phospho-alpha-D-ribose 1-diphosphate. ATP + D-Ribose 5-phosphate <=> AMP + 5-Phospho-alpha-D-ribose 1-diphosphate (R01049, EC 2.7.6.1). Catalysed by ribose-phosphate pyrophosphokinase: B1H29_03395, B1H29_21855.
D-Ribose 5-phosphate + D-Glyceraldehyde 3-phosphate + L-Glutamine <=> Pyridoxal phosphate. D-Ribose 5-phosphate + D-Glyceraldehyde 3-phosphate + L-Glutamine <=> Pyridoxal phosphate + L-Glutamate + 3 H2O + Orthophosphate (R10089, EC 4.3.3.6). Catalysed by pyridoxal 5'-phosphate synthase pdxS subunit: B1H29_30005; pyridoxal 5'-phosphate synthase pdxT subunit: B1H29_30010.
2-Oxoadipate <=> Glutaryl-CoA. 2-Oxoadipate + CoA + NAD+ <=> Glutaryl-CoA + CO2 + NADH + H+ (R01933, EC 1.2.1.-). Catalysed by dihydrolipoyl dehydrogenase: B1H29_26450.
3-Dehydroshikimate <=> 3,4-Dihydroxybenzoate. 3-Dehydroshikimate <=> 3,4-Dihydroxybenzoate + H2O (R01627, EC 4.2.1.118). Catalysed by 3-dehydroshikimate dehydratase: B1H29_05985.
Malonyl-[acyl-carrier protein] + Hexadecanoyl-[acp] <=> 3-Oxostearoyl-[acp]. Hexadecanoyl-[acp] + Malonyl-[acyl-carrier protein] <=> 3-Oxostearoyl-[acp] + Acyl-carrier protein + CO2 (R07762, EC 2.3.1.179). Catalysed by 3-oxoacyl-[acyl-carrier-protein] synthase II: B1H29_02135, B1H29_25445.
3-Oxostearoyl-[acp] <=> (3R)-3-Hydroxyoctadecanoyl-[acyl-carrier protein]. 3-Oxostearoyl-[acp] + NADPH + H+ <=> (3R)-3-Hydroxyoctadecanoyl-[acyl-carrier protein] + NADP+ (R07763, EC 1.1.1.100). Catalysed by 3-oxoacyl-[acyl-carrier protein] reductase: B1H29_07135, B1H29_12365, B1H29_15065, B1H29_15865, B1H29_28340, B1H29_28435, B1H29_30915.
Octanoic acid <=> [Lipoyl-carrier protein E2]-N6-octanoyl-L-lysine. ATP + Octanoic acid + Lipoyl-carrier protein E2 <=> [Lipoyl-carrier protein E2]-N6-octanoyl-L-lysine + AMP + Diphosphate (R12429, EC 6.3.1.20). Catalysed by lipoate---protein ligase: B1H29_06950.
Retinol <=> Retinal. Retinol + NAD+ <=> Retinal + NADH + H+ (R02124, EC 1.1.1.1). Catalysed by S-(hydroxymethyl)glutathione dehydrogenase / alcohol dehydrogenase: B1H29_29015; alcohol dehydrogenase, propanol-preferring: B1H29_04860, B1H29_23840, B1H29_34055.
CoA <=> Acyl-carrier protein. CoA + Apo-[acyl-carrier protein] <=> Adenosine 3',5'-bisphosphate + Acyl-carrier protein (R01625, EC 2.7.8.7, 2.7.8.-). Catalysed by holo-[acyl-carrier protein] synthase: B1H29_14790; enterobactin synthetase component D / holo-[acyl-carrier protein] synthase: B1H29_05905, B1H29_06425; 4'-phosphopantetheinyl transferase: B1H29_00855, B1H29_36205.
Acyl-carrier protein <=> Pantetheine 4'-phosphate. Acyl-carrier protein + H2O <=> Pantetheine 4'-phosphate + Apo-[acyl-carrier protein] (R01623, EC 3.1.4.14). Catalysed by [acyl-carrier-protein] phosphodiesterase: B1H29_05910.
Hexadecanoyl-[acp] <=> Hexadecenoyl-[acyl-carrier protein]. Hexadecanoyl-[acp] + 2 Reduced ferredoxin + Oxygen + 2 H+ <=> Hexadecenoyl-[acyl-carrier protein] + 2 Oxidized ferredoxin + 2 H2O (R08161, EC 1.14.19.2). Catalysed by acyl-[acyl-carrier protein] desaturase: B1H29_05665.
Acetoacetyl-CoA <=> Acetoacetate. Succinyl-CoA + Acetoacetate <=> Succinate + Acetoacetyl-CoA (R00410, EC 2.8.3.5). Catalysed by 3-oxoacid CoA-transferase subunit A: B1H29_05735; 3-oxoacid CoA-transferase subunit B: B1H29_05740.
Acetoacetyl-CoA <=> Acetoacetate. ATP + Acetoacetate + CoA <=> AMP + Diphosphate + Acetoacetyl-CoA (R01357, EC 6.2.1.16). Catalysed by acetoacetyl-CoA synthetase: B1H29_30680.
Acetoacetyl-CoA <=> (S)-3-Hydroxybutanoyl-CoA. (S)-3-Hydroxybutanoyl-CoA + NADP+ <=> Acetoacetyl-CoA + NADPH + H+ (R01976, EC 1.1.1.157). Catalysed by 3-hydroxybutyryl-CoA dehydrogenase: B1H29_06745, B1H29_09285, B1H29_11635, B1H29_11730, B1H29_18345, B1H29_29605.
(S)-3-Hydroxybutanoyl-CoA <=> (R)-3-Hydroxybutanoyl-CoA (R03276, EC 5.1.2.3). Catalysed by 3-hydroxyacyl-CoA dehydrogenase / enoyl-CoA hydratase / 3-hydroxybutyryl-CoA epimerase: B1H29_05590.
Butanoyl-CoA <=> Crotonoyl-CoA. Butanoyl-CoA + NADP+ <=> Crotonoyl-CoA + NADPH + H+ (R09738, EC 1.3.1.86). Catalysed by crotonyl-CoA reductase: B1H29_06755.
3-Oxopropanoate <=> beta-Alanine. beta-Alanine + 2-Oxoglutarate <=> 3-Oxopropanoate + L-Glutamate (R00908, EC 2.6.1.19, 2.6.1.55). Catalysed by 4-aminobutyrate aminotransferase: B1H29_07000, B1H29_32975; 4-aminobutyrate aminotransferase / (S)-3-amino-2-methylpropionate transaminase / 5-aminovalerate transaminase: B1H29_10350; taurine---2-oxoglutarate transaminase: B1H29_17295.
Propanoyl-CoA <=> Propanoyl phosphate. Propanoyl-CoA + Orthophosphate <=> Propanoyl phosphate + CoA (R00921, EC 2.3.1.8). Catalysed by phosphate acetyltransferase: B1H29_11455.
Methylmalonate <=> (R)-Methylmalonyl-CoA. Methylmalonate + CoA + ATP <=> (R)-Methylmalonyl-CoA + AMP + Diphosphate (R03383, EC 6.2.1.-). Catalysed by malonyl-CoA/methylmalonyl-CoA synthetase: B1H29_25245.
Propanoyl-CoA <=> 2-Methylacetoacetyl-CoA. Propanoyl-CoA + Acetyl-CoA <=> CoA + 2-Methylacetoacetyl-CoA (R00927, EC 2.3.1.16). Catalysed by acetyl-CoA acyltransferase: B1H29_08600, B1H29_30990.
Propanoyl-CoA <=> Enzyme N6-(S-propyldihydrolipoyl)lysine. Propanoyl-CoA + Enzyme N6-(dihydrolipoyl)lysine <=> CoA + Enzyme N6-(S-propyldihydrolipoyl)lysine (R10998, EC 2.3.1.168). Catalysed by 2-oxoisovalerate dehydrogenase E2 component (dihydrolipoyl transacylase): B1H29_18245, B1H29_18320.
L-Glutamate <=> L-Glutamine. L-Glutamine + H2O <=> L-Glutamate + Ammonia (R00256, EC 3.5.1.2, 6.3.5.5). Catalysed by glutaminase: B1H29_33085; carbamoyl-phosphate synthase large subunit: carB; carbamoyl-phosphate synthase small subunit: B1H29_30200; phosphoribosylformylglycinamidine synthase subunit PurQ / glutaminase: B1H29_19495.
L-Glutamate <=> D-Glutamate (R00260, EC 5.1.1.3). Catalysed by glutamate racemase: B1H29_32785.
2-Oxoglutarate <=> L-Glutamate. 2 L-Glutamate + NADP+ <=> L-Glutamine + 2-Oxoglutarate + NADPH + H+ (R00114, EC 1.4.1.13). Catalysed by glutamate synthase (NADPH) large chain: B1H29_27240; glutamate synthase (NADPH) small chain: gltD.
L-Glutamate <=> (S)-1-Pyrroline-5-carboxylate. (S)-1-Pyrroline-5-carboxylate + NAD+ + 2 H2O <=> L-Glutamate + NADH + H+ (R00707, EC 1.2.1.88). Catalysed by 1-pyrroline-5-carboxylate dehydrogenase: B1H29_11030.
2-Oxoglutarate <=> L-Glutamate. L-Glutamate + NAD+ + H2O <=> 2-Oxoglutarate + Ammonia + NADH + H+ (R00243, EC 1.4.1.2). Catalysed by glutamate dehydrogenase: B1H29_22530.
Glycine + 2-Oxoglutarate <=> Glyoxylate + L-Glutamate. Glycine + H2O + Oxygen <=> Glyoxylate + Ammonia + Hydrogen peroxide (R00366, EC 1.4.3.3). Catalysed by D-amino-acid oxidase: B1H29_05550.
Glyoxylate <=> 2-Hydroxy-3-oxopropanoate. 2 Glyoxylate <=> 2-Hydroxy-3-oxopropanoate + CO2 (R00013, EC 4.1.1.47). Catalysed by tartronate-semialdehyde synthase: B1H29_07380.
(4R)-4-Hydroxy-2-oxoglutarate <=> L-erythro-4-Hydroxyglutamate. L-erythro-4-Hydroxyglutamate + 2-Oxoglutarate <=> (4R)-4-Hydroxy-2-oxoglutarate + L-Glutamate (R05052, EC 2.6.1.1). Catalysed by aspartate aminotransferase: B1H29_15220.
L-erythro-4-Hydroxyglutamate <=> L-1-Pyrroline-3-hydroxy-5-carboxylate. L-1-Pyrroline-3-hydroxy-5-carboxylate + NAD+ + 2 H2O <=> L-erythro-4-Hydroxyglutamate + NADH + H+ (R04444, EC 1.2.1.88). Catalysed by 1-pyrroline-5-carboxylate dehydrogenase: B1H29_11030.
L-erythro-4-Hydroxyglutamate <=> L-1-Pyrroline-3-hydroxy-5-carboxylate. L-1-Pyrroline-3-hydroxy-5-carboxylate + NADP+ + 2 H2O <=> L-erythro-4-Hydroxyglutamate + NADPH + H+ (R04445, EC 1.2.1.88). Catalysed by 1-pyrroline-5-carboxylate dehydrogenase: B1H29_11030.
L-erythro-4-Hydroxyglutamate <=> L-4-Hydroxyglutamate semialdehyde. L-erythro-4-Hydroxyglutamate + NADH + H+ <=> L-4-Hydroxyglutamate semialdehyde + NAD+ + H2O (R05051, EC 1.2.1.88). Catalysed by 1-pyrroline-5-carboxylate dehydrogenase: B1H29_11030.
Glyoxylate <=> Glycolate. Glycolate + Acceptor <=> Glyoxylate + Reduced acceptor (R00476, EC 1.1.99.14). Catalysed by glycolate dehydrogenase FAD-linked subunit: B1H29_22865.
Hydroxypyruvate <=> 2-Hydroxy-3-oxopropanoate (R01394, EC 5.3.1.22). Catalysed by hydroxypyruvate isomerase: B1H29_07355.
Glycine <=> L-2-Amino-3-oxobutanoic acid. Acetyl-CoA + Glycine <=> CoA + L-2-Amino-3-oxobutanoic acid (R00371, EC 2.3.1.29). Catalysed by glycine C-acetyltransferase: B1H29_05285.
Glycine <=> L-Threonine. L-Threonine <=> Glycine + Acetaldehyde (R00751, EC 4.1.2.48). Catalysed by threonine aldolase: B1H29_32485.
L-Threonine <=> L-2-Amino-3-oxobutanoic acid. L-Threonine + NAD+ <=> L-2-Amino-3-oxobutanoic acid + NADH + H+ (R01465, EC 1.1.1.103). Catalysed by threonine 3-dehydrogenase: B1H29_05290.
(S)-Lactate <=> Acetate. (S)-Lactate + Oxygen <=> Acetate + CO2 + H2O (R00319, EC 1.13.12.4). Catalysed by lactate 2-monooxygenase: B1H29_03260.
Acetate <=> Acetyl adenylate. ATP + Acetate <=> Diphosphate + Acetyl adenylate (R00316, EC 6.2.1.1). Catalysed by acetyl-CoA synthetase: B1H29_07395, B1H29_17000.
Acetyl adenylate <=> Acetyl-CoA. Acetyl adenylate + CoA <=> AMP + Acetyl-CoA (R00236, EC 6.2.1.1). Catalysed by acetyl-CoA synthetase: B1H29_07395, B1H29_17000.
Acetaldehyde <=> Acetate. Acetaldehyde + NAD+ + H2O <=> Acetate + NADH + H+ (R00710, EC 1.2.1.3). Catalysed by aldehyde dehydrogenase (NAD+): B1H29_13905, B1H29_16780, B1H29_29010, B1H29_33520.
Acetaldehyde <=> Acetate. Acetaldehyde + NADP+ + H2O <=> Acetate + NADPH + H+ (R00711, EC 1.2.1.-). Catalysed by aldehyde dehydrogenase: B1H29_32035.
Acetyl phosphate <=> Acetate. Acetyl phosphate + H2O <=> Acetate + Orthophosphate (R00317, EC 3.6.1.7). Catalysed by acylphosphatase: B1H29_10685.
Pyruvate <=> (R)-Lactate. (R)-Lactate + NAD+ <=> Pyruvate + NADH + H+ (R00704, EC 1.1.1.28). Catalysed by D-lactate dehydrogenase: B1H29_26760.
Pyruvate <=> L-Cysteine. L-Cysteine + H2O <=> Hydrogen sulfide + Pyruvate + Ammonia (R00782, EC 4.4.1.1, 4.4.1.28). Catalysed by cystathionine gamma-lyase: B1H29_18805; L-cysteine desulfidase: B1H29_32735.
L-Cystine <=> Thiocysteine. L-Cystine + H2O <=> Pyruvate + Ammonia + Thiocysteine (R02408, EC 4.4.1.1). Catalysed by cystathionine gamma-lyase: B1H29_18805.
L-Cysteate <=> 3-Sulfopyruvate. L-Cysteate + 2-Oxoglutarate <=> 3-Sulfopyruvate + L-Glutamate (R02433, EC 2.6.1.1). Catalysed by aspartate aminotransferase: B1H29_15220.
D-Alanine <=> D-Alanyl-D-alanine. ATP + 2 D-Alanine <=> ADP + Orthophosphate + D-Alanyl-D-alanine (R01150, EC 6.3.2.4). Catalysed by D-alanine-D-alanine ligase: B1H29_10770.
D-Alanine <=> O-D-Alanyl-poly(ribitol phosphate). ATP + D-Alanine + Poly(ribitol phosphate) <=> AMP + Diphosphate + O-D-Alanyl-poly(ribitol phosphate) (R02718, EC 6.1.1.13). Catalysed by D-alanine--poly(phosphoribitol) ligase subunit 1: B1H29_09330.
Pyruvate <=> Mercaptopyruvate. Mercaptopyruvate + Thioredoxin <=> Hydrogen sulfide + Pyruvate + Thioredoxin disulfide (R03105, EC 2.8.1.2). Catalysed by thiosulfate/3-mercaptopyruvate sulfurtransferase: B1H29_09530, B1H29_20035.
Pyruvate <=> Acetate. Pyruvate + Ubiquinone + H2O <=> Acetate + Ubiquinol + CO2 (R03145, EC 1.2.5.1). Catalysed by pyruvate dehydrogenase (quinone): B1H29_07610, B1H29_34335.
3-Sulfinylpyruvate <=> 3-Sulfino-L-alanine. 3-Sulfino-L-alanine + 2-Oxoglutarate <=> 3-Sulfinylpyruvate + L-Glutamate (R02619, EC 2.6.1.1). Catalysed by aspartate aminotransferase: B1H29_15220.
L-Cysteine + [Enzyme]-cysteine <=> [Enzyme]-S-sulfanylcysteine. [Enzyme]-cysteine + L-Cysteine <=> [Enzyme]-S-sulfanylcysteine + L-Alanine (R07460, EC 2.8.1.7). Catalysed by cysteine desulfurase: B1H29_02500, B1H29_11195, B1H29_26565.
Taurine <=> Sulfoacetaldehyde. Taurine + 2-Oxoglutarate <=> Sulfoacetaldehyde + L-Glutamate (R01684, EC 2.6.1.55). Catalysed by taurine---2-oxoglutarate transaminase: B1H29_17295.
Mercaptopyruvate <=> L-Cysteine. L-Cysteine + 2-Oxoglutarate <=> Mercaptopyruvate + Glutamate (R00896, EC 2.6.1.1). Catalysed by aspartate aminotransferase: B1H29_15220.
Phosphoenolpyruvate <=> Pyruvate. Nucleoside triphosphate + Pyruvate <=> NDP + Phosphoenolpyruvate (R02320, EC 2.7.1.40). Catalysed by pyruvate kinase: B1H29_11465, B1H29_27300.
Phosphoenolpyruvate <=> Enolpyruvoyl-2-diphospho-5'-guanosine. Phosphoenolpyruvate + GTP <=> Enolpyruvoyl-2-diphospho-5'-guanosine + Diphosphate (R12646, EC 2.7.7.105). Catalysed by 2-phospho-L-lactate/phosphoenolpyruvate guanylyltransferase: B1H29_10785.
Enolpyruvoyl-2-diphospho-5'-guanosine <=> Dehydro coenzyme F420-0. Enolpyruvoyl-2-diphospho-5'-guanosine + 7,8-Didemethyl-8-hydroxy-5-deazariboflavin <=> GMP + Dehydro coenzyme F420-0 (R12648, EC 2.7.8.28). Catalysed by LPPG:FO 2-phospho-L-lactate transferase: B1H29_22325.
Dehydro coenzyme F420-0 <=> Coenzyme F420-0. Coenzyme F420-0 + FMN <=> Dehydro coenzyme F420-0 + Reduced FMN (R12720, EC 1.3.8.17). Catalysed by dehydro coenzyme F420 reductase / coenzyme F420-0:L-glutamate ligase / coenzyme F420-1:gamma-L-glutamate ligase: B1H29_22320.
Oxaloacetate <=> L-Aspartate. L-Aspartate + H2O + Oxygen <=> Oxaloacetate + Ammonia + Hydrogen peroxide (R00357, EC 1.4.3.16). Catalysed by L-aspartate oxidase: B1H29_16590.
2-Oxoglutarate <=> Succinyl-CoA. 2-Oxoglutarate + CoA + NAD+ <=> Succinyl-CoA + CO2 + NADH + H+ (R08549, EC 1.2.1.105). Catalysed by dihydrolipoyl dehydrogenase: B1H29_26450; multifunctional 2-oxoglutarate metabolism enzyme: kgd.
D-Glutamate <=> D-Glutamine. D-Glutamine + H2O <=> D-Glutamate + Ammonia (R01579, EC 3.5.1.2). Catalysed by glutaminase: B1H29_33085; phosphoribosylformylglycinamidine synthase subunit PurQ / glutaminase: B1H29_19495.
(3S)-Citramalyl-CoA <=> (S)-2-Methylmalate. Succinyl-CoA + (S)-2-Methylmalate <=> Succinate + (3S)-Citramalyl-CoA (R03154, EC 2.8.3.22). Catalysed by itaconate CoA-transferase: B1H29_21815.
trans,trans-Farnesyl diphosphate <=> (1E,4S,5E,7R)-Germacra-1(10),5-dien-11-ol. trans,trans-Farnesyl diphosphate + H2O <=> (1E,4S,5E,7R)-Germacra-1(10),5-dien-11-ol + Diphosphate (R07647, EC 4.2.3.22). Catalysed by germacradienol/geosmin synthase: B1H29_08340.
5'-Methylthioadenosine <=> 5'-S-Methyl-5'-thioinosine. 5'-Methylthioadenosine + H2O <=> 5'-S-Methyl-5'-thioinosine + Ammonia (R09660, EC 3.5.4.31). Catalysed by 5-methylthioadenosine/S-adenosylhomocysteine deaminase: B1H29_27475.

This pathway is Metabolic pathways - Streptomyces pactum.
KEGG pathway spac01100
